SRR9274948.asm1 (Gibbons-Lab/2021_microbiome_course_data): Aromatic Compound degradation
Organism: an organism or community that the file does not name
5 reactions and 2 genes.
The model file names no subsystems; reactions are grouped by the subsystem or pathway that their identifiers have in BiGG, VMH, KEGG or MetaCyc, so a group may be only a fragment of its pathway.

reaction | equation | compartment | EC | gene rule | PMID
BZALDH: Benzyl alcohol dehydrogenase | Benzyl alcohol + NAD+ <-> Benzaldehyde + H+ + NADH | cytosol | 1.1.1.1, 1.1.1.21, 1.1.1.90 | k141_47_55 | -
BZDH: Benzaldehyde dehydrogenase | Benzaldehyde + H2O + NAD+ <-> Benzoate + 2 H+ + NADH | cytosol | 1.2.1.28, 1.2.1.29 | - | -
SUCBZT1: Succinyl:benzoate CoA transferase | Benzoate + 4 H+ + Succinyl-CoA <-> Benzoyl-CoA + Succinate | cytosol | - | - | -
BSCT: Benzoylsuccinyl-CoA thiolase | CoA + 4 H+ + O-Succinylbenzoyl-CoA <-> Benzoyl-CoA + Succinyl-CoA | cytosol | - | - | -
HMPSCD: 2-[hydroxy(phenyl)methyl]-succinyl-CoA dehydrogenase | (Hydroxymethylphenyl)succinyl-CoA + NAD+ <-> H+ + NADH + O-Succinylbenzoyl-CoA | cytosol | - | k141_41_41 | -

Genes: k141_47_55, k141_41_41